A KEGG organism pathway
Organism: Aeromonas veronii TH0426 (Prokaryotes > Bacteria > other Gammaproteobacteria > Aeromonas)
Genes are placed on KEGG's reference pathway by orthology. The organism may not use every step.

Interactions and regulation (reference wiring, genes placed by orthology):
Key: -> activation, -| inhibition, => induced expression, =| repressed expression, --- binding, -+- dissociation, ..> indirect effect, -/- lost interaction, ... state change.
AMS64_06410 [qseC] -> AMS64_06415 [qseB]; AMS64_00360 [kdpE]; AMS64_21900 [glrR] (phosphorylation)
AMS64_21910 [glrK] -> AMS64_21900 [glrR] (phosphorylation)
AMS64_20125 [luxS] is linked to R-THMF (relation type not given)

Genes:
AMS64_20125: S-ribosylhomocysteinase [K07173; EC 4.4.1.21]
AMS64_04405: RNA chaperone Hfq [K03666]
AMS64_19415: RNA-binding protein [K03666]
AMS64_04895: TetR family transcriptional regulator [K10913]
AMS64_16875: anthranilate synthase [K01657; EC 4.1.3.27]
AMS64_16880: anthranilate synthase subunit II [K01658; EC 4.1.3.27]
AMS64_11015: phospho-2-dehydro-3-deoxyheptonate aldolase [K01626; EC 2.5.1.54]
AMS64_12700: phospho-2-dehydro-3-deoxyheptonate aldolase [K01626; EC 2.5.1.54]
AMS64_15280: phospho-2-dehydro-3-deoxyheptonate aldolase [K01626; EC 2.5.1.54]
AMS64_15965: phospho-2-dehydro-3-deoxyheptonate aldolase [K01626; EC 2.5.1.54]
AMS64_06410: histidine kinase [K07645; EC 2.7.13.3]
AMS64_06415: XRE family transcriptional regulator [K07666]
AMS64_21910: histidine kinase [K07711; EC 2.7.13.3]
AMS64_21900: response regulator GlrR [K07715]
AMS64_00360: transcriptional regulator [K07667]
AMS64_05520: decarboxylase [K01580; EC 4.1.1.15]
AMS64_02205: ABC transporter substrate-binding protein [K02055]
AMS64_02220: ABC transporter permease [K02053]
AMS64_02215: ABC transporter permease [K02054]
AMS64_02225: ABC transporter ATP-binding protein [K02052]
AMS64_00840: leucine ABC transporter substrate-binding protein [K01999]
AMS64_00835: branched-chain amino acid transporter permease subunit LivH [K01997]
livM (AMS64_00830): leucine/isoleucine/valine transporter permease subunit [K01998]
livG (AMS64_00825): leucine/isoleucine/valine transporter ATP-binding subunit [K01995]
livF (AMS64_00820): leucine/isoleucine/valine transporter ATP-binding subunit [K01996]
AMS64_05535: hypothetical protein [K20276]
AMS64_09140: long-chain fatty acid--CoA ligase [K01897; EC 6.2.1.3]
AMS64_19970: long-chain fatty acid--CoA ligase [K01897; EC 6.2.1.3]
AMS64_08045: AMP-dependent synthetase [K01897; EC 6.2.1.3]
AMS64_05675: Crp/Fnr family transcriptional regulator [K10914]
AMS64_14305: GTP cyclohydrolase [K01497; EC 3.5.4.25]
ribD (AMS64_18920): 5-amino-6-(5-phosphoribosylamino)uracil reductase [K11752; EC 3.5.4.26, 1.1.1.193]
AMS64_04340: peptide ABC transporter substrate-binding protein [K15580]
AMS64_10900: peptide ABC transporter substrate-binding protein [K15580]
AMS64_12765: peptide ABC transporter substrate-binding protein [K15580]
AMS64_15840: peptide ABC transporter substrate-binding protein [K15580]
oppB (AMS64_12760): oligopeptide transporter permease [K15581]
AMS64_12755: peptide ABC transporter permease [K15582]
oppD (AMS64_12750): oligopeptide transporter ATP-binding component [K15583]
AMS64_12745: peptide ABC transporter ATP-binding protein [K10823]
AMS64_07030: peptide ABC transporter substrate-binding protein [K02035]
AMS64_10350: nickel ABC transporter substrate-binding protein [K02035]
AMS64_18875: cytochrome C [K02035]
AMS64_07025: peptide ABC transporter permease [K02033]
AMS64_10345: peptide ABC transporter permease [K02033]
AMS64_18870: ABC transporter permease [K02033]
AMS64_07020: peptide ABC transporter permease [K02034]
AMS64_10340: peptide ABC transporter permease [K02034]
AMS64_18865: ABC transporter permease [K02034]
AMS64_18880: ABC transporter ATP-binding protein [K02031, K02032]
AMS64_10335: peptide ABC transporter ATP-binding protein [K02031]
AMS64_07015: sugar ABC transporter ATP-binding protein [K02031]
AMS64_19115: peptide ABC transporter ATP-binding protein [K02031]
AMS64_10330: peptide ABC transporter ATP-binding protein [K02032]
AMS64_19120: peptide ABC transporter substrate-binding protein [K02032]
AMS64_00460: insertase [K03217]
AMS64_21770: preprotein translocase subunit SecE [K03073]
AMS64_18795: preprotein translocase subunit SecG [K03075]
secY (AMS64_02060): preprotein translocase subunit SecY [K03076]
yajC (AMS64_11710): preprotein translocase subunit YajC [K03210]
secA (AMS64_03285): preprotein translocase subunit SecA [K03070; EC 7.4.2.8]
AMS64_21510: cell division protein FtsY [K03110]
AMS64_01890: preprotein translocase subunit SecB [K03071]
AMS64_20280: signal recognition particle [K03106; EC 3.6.5.4]

Compounds on the reference map, across all species:
Oxygen; Orthophosphate; Sulfate; Succinate semialdehyde; 4-Aminobutanoate; L-Noradrenaline; L-Adrenaline; L-Fucose; N-Butyryl-L-homoserine lactone; N-(3-Oxooctanoyl)homoserine lactone; N-Heptanoylhomoserine lactone; N-(3-Hydroxy-7-cis-tetradecenoyl)homoserine lactone; 2-Heptyl-3-hydroxy-quinolone; AI-2; 3',5'-Cyclic diGMP; CAI-1; N-Acyl-L-homoserine lactone; cis-11-Methyl-2-dodecenoic acid; 2-Heptyl-4(1H)-quinolone; N-(4-Coumaroyl)-L-homoserine lactone; (4S)-4-Hydroxy-5-phosphooxypentane-2,3-dione; N-(3-Hydroxybutanoyl)-L-homoserine lactone; N-Hexanoyl-L-homoserine lactone; N-(3-Oxohexanoyl)-L-homoserine lactone; N-Octanoyl-L-homoserine lactone; N-3-Hydroxyoctanoyl-L-homoserine lactone; N-3-Oxo-dodecanoyl-L-homoserine lactone; cis-2-Dodecenoic acid; AIP-1; CSP; CSP; Blp; SHP2; SHP3; cCF10; iCF10; cAD1; iAD1; ComX pheromone; PhrA pentapeptide; PhrC pentapeptide; PhrE pentapeptide; PhrF pentapeptide; PhrG pentapeptide; PhrH pentapeptide; PhrK pentapeptide; NprX peptide; PapR peptide; AIP-2; AIP-3; AIP-4; AgrD peptide; AgrD1 peptide; GBAP; R-THMF

Name of this pathway: Quorum sensing - Aeromonas veronii TH0426
KEGG pathway avo02024
Class: Cellular Processes > Cellular community - prokaryotes

Quorum sensing (QS) is a regulatory system that allows bacteria to share information about cell density and adjust gene expression accordingly. All QS bacteria produce and release chemical signal molecules called autoinducers (AIs) that increase in concentration as a function of cell density. The most commonly studied AIs belong to one of the following three categories: acylated homoserine lactones, also referred to as AI-1, used by Gram-negative bacteria; peptide signals, used by Gram-positive bacteria; and AI-2, used by both Gram-negative and Gram-positive bacteria. QS can be divided into at least 4 steps: production of AIs by the bacterial cell; release of AIs, either actively or passively, into the surrounding environment; recognition of AIs by specific receptors; and leading to changes in gene regulation once they exceed a threshold concentration. The processes controlled by QS include virulence, competence, conjugation, antibiotic production, motility, sporulation, and biofilm formation.

Related pathways:
Flagellar assembly
